A KEGG organism pathway
Organism: Escherichia coli O157:H7 EDL933 (EHEC) (Prokaryotes > Bacteria > Enterobacteria > Escherichia)
Genes are placed on KEGG's reference pathway by orthology. The organism may not use every step.

## Reactions
* Propenoyl-CoA <=> 3-Hydroxypropionyl-CoA. 3-Hydroxypropionyl-CoA <=> Propenoyl-CoA + H2O (R03045, EC 4.2.1.17). Catalysed by 3-hydroxyacyl-CoA dehydrogenase / enoyl-CoA hydratase / 3-hydroxybutyryl-CoA epimerase: Z3604; 3-hydroxyacyl-CoA dehydrogenase / enoyl-CoA hydratase / 3-hydroxybutyryl-CoA epimerase / enoyl-CoA isomerase: fadB (Z5367).
* beta-Alanine <=> 3-Oxopropanoate. beta-Alanine + 2-Oxoglutarate <=> 3-Oxopropanoate + L-Glutamate (R00908, EC 2.6.1.19). Catalysed by 4-aminobutyrate aminotransferase: goaG (Z2486); 4-aminobutyrate aminotransferase / (S)-3-amino-2-methylpropionate transaminase / 5-aminovalerate transaminase: gabT (Z3960).
* beta-Alanine => Pantothenate. ATP + (R)-Pantoate + beta-Alanine <=> AMP + Diphosphate + Pantothenate (R02473, EC 6.3.2.1). Catalysed by pantoate--beta-alanine ligase: panC (Z0144).
* L-Aspartate => beta-Alanine. L-Aspartate <=> beta-Alanine + CO2 (R00489, EC 4.1.1.11, 4.1.1.15). Catalysed by aspartate 1-decarboxylase: panD (Z0142); glutamate decarboxylase: gadB (Z2215), gadA (Z4930).
* 5,6-Dihydrouracil <=> Uracil. 5,6-Dihydrouracil + NAD+ <=> Uracil + NADH + H+ (R00977, EC 1.3.1.1). Catalysed by dihydropyrimidine dehydrogenase (NAD+) subunit PreT: Z3401; dihydropyrimidine dehydrogenase (NAD+) subunit PreA: yeiA (Z3402).
* 5,6-Dihydrouracil <=> 3-Ureidopropionate. 5,6-Dihydrouracil + H2O <=> 3-Ureidopropionate (R02269, EC 3.5.2.2). Catalysed by dihydropyrimidinase: Z4212.
* 4-Aminobutyraldehyde => 4-Aminobutanoate. 4-Aminobutyraldehyde + NAD+ + H2O <=> 4-Aminobutanoate + NADH + H+ (R02549, EC 1.2.1.19). Catalysed by aminobutyraldehyde dehydrogenase: Z2275.

## Compounds on the reference map, across all species
Acetyl-CoA; L-Aspartate; Malonyl-CoA; beta-Alanine; Propanoyl-CoA; Uracil; L-Histidine; 3-Oxopropanoate; Spermidine; 4-Aminobutanoate; Malonate; Carnosine; 5,6-Dihydrouracil; 4-Aminobutyraldehyde; Spermine; Propynoate; Pantothenate; Propenoyl-CoA; 1,3-Diaminopropane; 3-Hydroxypropanoate; N-Acetyl-beta-alanine; beta-Alanyl-N(pi)-methyl-L-histidine; beta-Alanyl-CoA; 3-Ureidopropionate; D-4'-Phosphopantothenate; Quinolinate; beta-Alanyl-L-arginine; beta-Alanyl-L-lysine; 3-Aminopropanal; 3-Hydroxypropionyl-CoA; beta-Nitropropanoate; 3-Aminopropiononitrile

Name of this pathway: beta-Alanine metabolism - Escherichia coli O157:H7 EDL933 (EHEC)
KEGG pathway ece00410
Class: Metabolism > Metabolism of other amino acids

## Related pathways
* Fatty acid biosynthesis; Pyrimidine metabolism; Alanine, aspartate and glutamate metabolism; Arginine and proline metabolism; Cyanoamino acid metabolism; Propanoate metabolism; Pantothenate and CoA biosynthesis
